The Consensus Genome-Scale Metabolic Model of Yeast (SystemsBioinformatics/pub-data): Amino sugar and nucleotide sugar metabolism
Organism: Saccharomyces cerevisiae S288C
21 reactions and 27 genes.

1. galactokinase (GALKr), EC 2.7.1.6
   ATP + D-galactose → ADP + alpha-D-galactose 1-phosphate + H+  (cytoplasm)
   Genes: GAL1
   KEGG R01092; MetaNetX MNXR99985

2. galactose-1-phosphate uridylyltransferase (GALT), EC 2.7.7.12
   alpha-D-galactose 1-phosphate + H+ + UTP → diphosphate + UDP-D-galactose  (cytoplasm)
   Genes: GAL7
   KEGG R00502; MetaNetX MNXR100014

3. UDPglucose 4-epimerase (UDPG4E), EC 5.1.3.2, 5.1.3.3
   UDP-D-glucose ⇌ UDP-D-galactose  (cytoplasm)
   Genes: GAL10
   KEGG R00291; MetaNetX MNXR143428
   Note: NOTES: MetaNetX ID curated (PR #220) | KEGG ID curated (PR #220)

4. UDPglucose--hexose-1-phosphate uridylyltransferase (UGLT), EC 2.7.7.12
   alpha-D-galactose 1-phosphate + UDP-D-glucose ⇌ D-glucose 1-phosphate + UDP-D-galactose  (cytoplasm)
   Genes: GAL7
   KEGG R00955; MetaNetX MNXR143436
   Note: NOTES: MetaNetX ID curated (PR #220)

5. phosphoglucomutase (PGMT), EC 5.4.2.2
   D-glucose 6-phosphate ⇌ D-glucose 1-phosphate  (cytoplasm)
   Genes: PGM2 or PGM1
   KEGG R08639; MetaNetX MNXR102548

6. UTP-glucose-1-phosphate uridylyltransferase (GALUi), EC 2.7.7.9
   D-glucose 1-phosphate + H+ + UTP ⇌ diphosphate + UDP-D-glucose  (cytoplasm)
   Genes: YHL012W or UGP1
   KEGG R00289; MetaNetX MNXR143121
   Note: NOTES: MetaNetX ID curated (PR #220)

7. hexokinase (D-fructose:ATP) (HEX7), EC 2.7.1.1
   ATP + D-fructose → ADP + D-fructose 6-phosphate + H+  (cytoplasm)
   Genes: NGK1 or HXK1 or HXK2
   KEGG R00760; MetaNetX MNXR106668

8. glucose-6-phosphate isomerase (PGI), EC 5.3.1.9
   D-glucose 6-phosphate ⇌ D-fructose 6-phosphate  (cytoplasm)
   Genes: PGI1
   KEGG R00771; MetaNetX MNXR106678
   Note: NOTES: alternative MetaNetX ID MNXR130328 (PR #220)

9. glutamine-fructose-6-phosphate transaminase (GF6PTA), EC 2.6.1.16
   D-fructose 6-phosphate + L-glutamine → alpha-D-glucosamine 6-phosphate + L-glutamate  (cytoplasm)
   Genes: YMR084W or GFA1
   KEGG R00768; MetaNetX MNXR106675
   Note: NOTES: alternative MetaNetX ID MNXR124393 (PR #220)

10. N-acetylglucosamine-6-phosphate synthase (ACGAM6PS), EC 2.3.1.4
   acetyl-CoA + alpha-D-glucosamine 6-phosphate ⇌ CoA + H+ + N-acetyl-D-glucosamine 6-phosphate  (cytoplasm)
   Genes: GNA1
   KEGG R02058; MetaNetX MNXR95248
   Note: NOTES: alternative MetaNetX ID MNXR124394 (PR #220)

11. phosphoacetylglucosamine mutase (r_0882), EC 5.4.2.3
   N-acetyl-D-glucosamine 6-phosphate ⇌ N-acetyl-alpha-D-glucosamine 1-phosphate  (cytoplasm)
   Genes: PCM1
   KEGG R08193; MetaNetX MNXR111765

12. UDP-N-acetylglucosamine diphosphorylase (r_1069), EC 2.7.7.23
   H+ + N-acetyl-alpha-D-glucosamine 1-phosphate + UTP ⇌ diphosphate + UDP-N-acetyl-alpha-D-glucosamine  (cytoplasm)
   Genes: QRI1
   KEGG R00416; MetaNetX MNXR106519

13. chitin synthase (r_0272), EC 2.4.1.16
   UDP-N-acetyl-alpha-D-glucosamine → chitin + H+ + UDP  (cytoplasm)
   Genes: CHS3 or CHS2 or CHS1
   KEGG R02335; MetaNetX MNXR107446

14. chitin deacetylase (r_0271), EC 3.5.1.41
   chitin [cytoplasm] + H2O [cytoplasm] → acetate [cytoplasm] + chitosan [cell envelope] + H+ [cytoplasm]
   Genes: CDA1 or CDA2
   KEGG R02333; MetaNetX MNXR107444
   Note: NOTES: alternative MetaNetX ID MNXR96718 (PR #220)

15. phosphoglucosamine mutase (PGAMT), EC 5.4.2.3
   alpha-D-glucosamine 1-phosphate ⇌ alpha-D-glucosamine 6-phosphate  (cytoplasm)
   Genes: PCM1
   KEGG R02060; MetaNetX MNXR102526

16. mannose-6-phosphate isomerase (MAN6PI), EC 5.3.1.8
   D-mannose 6-phosphate ⇌ D-fructose 6-phosphate  (cytoplasm)
   Genes: PMI40
   KEGG R00772; MetaNetX MNXR106679
   Note: NOTES: alternative MetaNetX ID MNXR124423 (PR #220)

17. hexokinase (D-glucose:ATP) (HEX1), EC 2.7.1.1, 2.7.1.2
   ATP + D-glucose → ADP + D-glucose 6-phosphate + H+  (cytoplasm)
   Genes: NGK1 or GLK1 or HXK1 or HXK2 or EMI2
   KEGG R00299; MetaNetX MNXR100612
   Note: Alternative Name: ATP D-glucose 6-phosphotransferase

18. hexokinase (D-mannose:ATP) (HEX4), EC 2.7.1.1
   ATP + D-mannose → ADP + D-mannose 6-phosphate + H+  (cytoplasm)
   Genes: NGK1 or HXK1 or HXK2
   KEGG R01326; MetaNetX MNXR95795

19. phosphomannomutase (PMANM), EC 5.4.2.8
   D-mannose 1-phosphate ⇌ D-mannose 6-phosphate  (cytoplasm)
   Genes: SEC53
   KEGG R01818; MetaNetX MNXR101729

20. mannose-1-phosphate guanylyltransferase (MAN1PT), EC 2.7.7.13
   D-mannose 1-phosphate + GTP + H+ → diphosphate + GDP-alpha-D-mannose  (cytoplasm)
   Genes: PSA1
   KEGG R00885; MetaNetX MNXR101375

21. phosphopentomutase (PPM), EC 5.4.2.2, 5.4.2.7
   alpha-D-ribose 1-phosphate(2-) ⇌ ribose-5-phosphate  (cytoplasm)
   Genes: PGM1 or PGM2 or PRM15
   MetaNetX MNXR103115

Genes: CDA1, CDA2, CHS3, CHS2, CHS1, GAL1, GAL7, PGI1, YMR084W, GFA1, NGK1, HXK1, HXK2, GLK1, EMI2, PSA1, PMI40, GNA1, PCM1, PGM2, PGM1, SEC53, PRM15, QRI1, GAL10, YHL012W, UGP1